Alcanivorax-pacificus (paromita98/RECONSTRUCTION-OF-GENOME-SCALE-METABOLIC-MODEL): nitric oxide biosynthesis II (mammals)
Organism: Isoalcanivorax pacificus
6 reactions and 9 genes.

1. N-(omega)-Hydroxyarginine,NADPH:oxygen oxidoreductase, EC 1.14.13.39
   2 O2 + NADPH + 2 N-(omega)-Hydroxyarginine → 2 H2O + H+ + NADP + 2 Citrulline + 2 NO  (cytosol)
   Genes: NZ_CP004387_1_1149329_1150690 or NZ_CP004387_1_1382690_1381332 or NZ_CP004387_1_1504795_1506165 or NZ_CP004387_1_2551926_2553326 or NZ_CP004387_1_3362263_3360890 or NZ_CP004387_1_3431113_3432486 or NZ_CP004387_1_3888898_3890262

2. L-Citrulline:L-aspartate ligase (AMP-forming), EC 6.3.4.5
   ATP + Citrulline + L-Aspartate → PPi + 2 H+ + AMP + L-Argininosuccinate  (cytosol)
   Genes: NZ_CP004387_1_2711419_2710253
   MetaNetX MNXR95949

3. 2-(Nomega-L-arginino)succinate arginine-lyase (fumarate-forming), EC 4.3.2.1
   L-Argininosuccinate ⇌ Fumarate + L-Arginine  (cytosol)
   Genes: NZ_CP004387_1_266505_265165
   MetaNetX MNXR95948

4. L-Arginine,NADPH:oxygen oxidoreductase (nitric-oxide-forming), EC 1.14.13.39
   3 O2 + NADPH + 2 L-Arginine → 2 H2O + H+ + NADP + 2 Citrulline + 2 NO  (cytosol)
   Genes: NZ_CP004387_1_1149329_1150690 or NZ_CP004387_1_1382690_1381332 or NZ_CP004387_1_1504795_1506165 or NZ_CP004387_1_2551926_2553326 or NZ_CP004387_1_3362263_3360890 or NZ_CP004387_1_3431113_3432486 or NZ_CP004387_1_3888898_3890262

5. L-Arginine,NADPH:oxygen oxidoreductase (N-(omega)-hydroxyarginine-forming), EC 1.14.13.39
   H+ + O2 + NADPH + L-Arginine → H2O + NADP + N-(omega)-Hydroxyarginine  (cytosol)
   Genes: NZ_CP004387_1_1149329_1150690 or NZ_CP004387_1_1382690_1381332 or NZ_CP004387_1_1504795_1506165 or NZ_CP004387_1_2551926_2553326 or NZ_CP004387_1_3362263_3360890 or NZ_CP004387_1_3431113_3432486 or NZ_CP004387_1_3888898_3890262
   MetaNetX MNXR106582

6. L-Arginine,NADPH:oxygen oxidoreductase (nitric-oxide-forming), EC 1.14.13.39
   H+ + 4 O2 + 3 NADPH + 2 L-Arginine → 4 H2O + 3 NADP + 2 Citrulline + 2 NO  (cytosol)
   Genes: NZ_CP004387_1_1149329_1150690 or NZ_CP004387_1_1382690_1381332 or NZ_CP004387_1_1504795_1506165 or NZ_CP004387_1_2551926_2553326 or NZ_CP004387_1_3362263_3360890 or NZ_CP004387_1_3431113_3432486 or NZ_CP004387_1_3888898_3890262

Genes: NZ_CP004387_1_1149329_1150690, NZ_CP004387_1_1382690_1381332, NZ_CP004387_1_1504795_1506165, NZ_CP004387_1_2551926_2553326, NZ_CP004387_1_3362263_3360890, NZ_CP004387_1_3431113_3432486, NZ_CP004387_1_3888898_3890262, NZ_CP004387_1_266505_265165, NZ_CP004387_1_2711419_2710253